Biosynthesis of nucleotide sugars - Colletotrichum lupini
KEGG pathway clup01250
Organism: Colletotrichum lupini (Eukaryotes > Fungi > Ascomycetes > Sordariomycetes)
Projected from a reference pathway through KEGG orthologs, so not all of it need apply to this organism.
Only part of this genome's gene assignments is listed here.
Class: Pathway map

[UDP-GlcNAc biosynthesis, eukaryotes, Fru-6P => UDP-GlcNAc (module M00892, complete in this genome)]
1. D-Fructose 6-phosphate => D-Glucosamine 6-phosphate. L-Glutamine + D-Fructose 6-phosphate <=> L-Glutamate + D-Glucosamine 6-phosphate (R00768, EC 2.6.1.16). Catalysed by glutamine---fructose-6-phosphate transaminase (isomerizing): CLUP02_05518.
2. D-Glucosamine 6-phosphate => N-Acetyl-D-glucosamine 6-phosphate. Acetyl-CoA + D-Glucosamine 6-phosphate <=> CoA + N-Acetyl-D-glucosamine 6-phosphate (R02058, EC 2.3.1.4). Catalysed by glucosamine-phosphate N-acetyltransferase: CLUP02_14825.
3. N-Acetyl-D-glucosamine 6-phosphate <=> N-Acetyl-alpha-D-glucosamine 1-phosphate (R08193, EC 5.4.2.3). Catalysed by phosphoacetylglucosamine mutase: CLUP02_12402.
4. N-Acetyl-alpha-D-glucosamine 1-phosphate => UDP-N-acetyl-alpha-D-glucosamine. UTP + N-Acetyl-alpha-D-glucosamine 1-phosphate <=> Diphosphate + UDP-N-acetyl-alpha-D-glucosamine (R00416, EC 2.7.7.23). Catalysed by UDP-N-acetylglucosamine/UDP-N-acetylgalactosamine diphosphorylase: CLUP02_13701.

[GDP-Man biosynthesis, Man => GDP-Man (module M01015, complete in this genome)]
1. D-Mannose => D-Mannose 6-phosphate. ATP + D-Mannose <=> ADP + D-Mannose 6-phosphate (R01326, EC 2.7.1.1). Catalysed by hexokinase: CLUP02_00274, CLUP02_05714, CLUP02_07321, CLUP02_09199.
2. D-Mannose 6-phosphate <=> D-Mannose 1-phosphate (R01818, EC 5.4.2.8). Catalysed by phosphomannomutase: CLUP02_05720.
3. D-Mannose 1-phosphate => GDP-mannose. GTP + D-Mannose 1-phosphate <=> Diphosphate + GDP-mannose (R00885, EC 2.7.7.13). Catalysed by mannose-1-phosphate guanylyltransferase: CLUP02_00222, CLUP02_11356.

[UDP-Gal biosynthesis, Gal => UDP-Gal (module M00554, complete in this genome)]
1. alpha-D-Galactose => alpha-D-Galactose 1-phosphate. ATP + alpha-D-Galactose <=> ADP + alpha-D-Galactose 1-phosphate (R01092, EC 2.7.1.6). Catalysed by galactokinase: CLUP02_12054.
2. alpha-D-Galactose 1-phosphate => UDP-alpha-D-galactose. UDP-glucose + alpha-D-Galactose 1-phosphate <=> D-Glucose 1-phosphate + UDP-alpha-D-galactose (R00955, EC 2.7.7.12). Catalysed by UDPglucose--hexose-1-phosphate uridylyltransferase: CLUP02_17805.

[UDP-Glc biosynthesis, Glc => UDP-Glc (module M00549, partly present)]
1. alpha-D-Glucose => alpha-D-Glucose 6-phosphate. ATP + alpha-D-Glucose <=> ADP + alpha-D-Glucose 6-phosphate (R01786, EC 2.7.1.1). Catalysed by hexokinase: CLUP02_00274, CLUP02_05714, CLUP02_07321, CLUP02_09199.
2. alpha-D-Glucose 6-phosphate => D-Glucose 1-phosphate. D-Glucose 1-phosphate <=> alpha-D-Glucose 6-phosphate (R00959, EC 5.4.2.2). Catalysed by phosphoglucomutase: CLUP02_12194.
3. D-Glucose 1-phosphate => UDP-glucose. Reaction R00289.

[UDP-Xyl/L-Ara biosynthesis, UDP-Glc => UDP-Xyl => UDP-L-Ala (module M00997, partly present)]
1. UDP-glucose => UDP-glucuronate. UDP-glucose + H2O + 2 NAD+ <=> UDP-glucuronate + 2 NADH + 2 H+ (R00286, EC 1.1.1.22). Catalysed by UDPglucose 6-dehydrogenase: CLUP02_04724, CLUP02_06674, CLUP02_15755.
2. UDP-glucuronate => UDP-D-xylose. UDP-glucuronate <=> UDP-D-xylose + CO2 (R01384, EC 4.1.1.35). Catalysed by UDP-glucuronate decarboxylase: CLUP02_04723.
3. UDP-D-xylose <=> UDP-L-arabinose. Reaction R01473.

[Further reactions]
D-Fructose 6-phosphate <=> D-Mannose 6-phosphate. D-Mannose 6-phosphate <=> D-Fructose 6-phosphate (R00772, EC 5.3.1.8). Catalysed by mannose-6-phosphate isomerase: CLUP02_11231, CLUP02_15524.
N-Acetyl-alpha-D-galactosamine 1-phosphate => UDP-N-acetyl-D-galactosamine. UTP + N-Acetyl-alpha-D-galactosamine 1-phosphate <=> Diphosphate + UDP-N-acetyl-D-galactosamine (R10183, EC 2.7.7.83). Catalysed by UDP-N-acetylglucosamine/UDP-N-acetylgalactosamine diphosphorylase: CLUP02_13701.
dTDP-4-oxo-6-deoxy-D-glucose => dTDP-4-amino-4,6-dideoxy-D-galactose. dTDP-4-amino-4,6-dideoxy-D-galactose + 2-Oxoglutarate <=> dTDP-4-oxo-6-deoxy-D-glucose + L-Glutamate (R04438, EC 2.6.1.59). Catalysed by dTDP-4-amino-4,6-dideoxygalactose transaminase: CLUP02_04718.
myo-Inositol => D-Glucuronate. myo-Inositol + Oxygen <=> D-Glucuronate + H2O (R01184, EC 1.13.99.1). Catalysed by inositol oxygenase: CLUP02_15764.
UDP-glucose <=> UDP-alpha-D-galactose (R00291, EC 5.1.3.2). Catalysed by UDP-glucose 4-epimerase: CLUP02_17927.
alpha-D-Glucose 6-phosphate <=> D-Fructose 6-phosphate (R13199, EC 5.3.1.9). Catalysed by glucose-6-phosphate isomerase: CLUP02_18293.
D-Fructose => D-Fructose 6-phosphate. ATP + D-Fructose <=> ADP + D-Fructose 6-phosphate (R00760, EC 2.7.1.1). Catalysed by hexokinase: CLUP02_00274, CLUP02_05714, CLUP02_07321, CLUP02_09199.
D-Glucosamine => D-Glucosamine 6-phosphate. ATP + D-Glucosamine <=> ADP + D-Glucosamine 6-phosphate (R01961, EC 2.7.1.1). Catalysed by hexokinase: CLUP02_00274, CLUP02_05714, CLUP02_07321, CLUP02_09199.

[Modules complete in this genome]
UDP-Gal biosynthesis, Gal => UDP-Gal (M00554)
UDP-GlcNAc biosynthesis, eukaryotes, Fru-6P => UDP-GlcNAc (M00892)
UDP-Galf biosynthesis, UDP-Glc => UDP-Galf (M01004)
GDP-Man biosynthesis, Man => GDP-Man (M01015)
GDP-Man biosynthesis, Fru-6P => GDP-Man (M01000)
